A KEGG organism pathway
Organism: Mannheimia haemolytica D174 (Prokaryotes > Bacteria > other Gammaproteobacteria > Mannheimia)
Projected from a reference pathway through KEGG orthologs, so not all of it need apply to this organism.

Reactions:
Hexadecanoic acid <=> Palmitoyl-CoA. ATP + Hexadecanoic acid + CoA <=> AMP + Palmitoyl-CoA + Diphosphate (R01280, EC 6.2.1.3). Catalysed by long-chain-fatty-acid---CoA ligase: J451_04655, J451_12420.
Primary alcohol <=> Aldehyde. Primary alcohol + NAD+ <=> Aldehyde + NADH + H+ (R00623, EC 1.1.1.1). Catalysed by acetaldehyde dehydrogenase / alcohol dehydrogenase: J451_04090.

The pathway described above: Fatty acid degradation - Mannheimia haemolytica D174
KEGG pathway mhao00071
Class: Metabolism > Lipid metabolism

Modules complete in this genome:
beta-Oxidation, acyl-CoA synthesis (M00086)
